Caprolactam degradation - Bordetella pertussis B1917
KEGG pathway bpet00930
Organism: Bordetella pertussis B1917 (Prokaryotes > Bacteria > Betaproteobacteria > Bordetella)
Genes are placed on KEGG's reference pathway by orthology. The organism may not use every step.
Class: Metabolism > Xenobiotics biodegradation and metabolism

Reactions:
  epsilon-Caprolactone => 6-Hydroxyhexanoic acid. epsilon-Caprolactone + H2O <=> 6-Hydroxyhexanoic acid (R03751, EC 3.1.1.83). Catalysed by epsilon-lactone hydrolase: B1917_0149.
  Adipyl-CoA => 5-Carboxy-2-pentenoyl-CoA. Adipyl-CoA + FAD <=> 5-Carboxy-2-pentenoyl-CoA + FADH2 (R06943, EC 1.3.99.-). Catalysed by acyl-CoA dehydrogenase: B1917_0516.
  5-Carboxy-2-pentenoyl-CoA => (3S)-3-Hydroxyadipyl-CoA. 5-Carboxy-2-pentenoyl-CoA + H2O <=> (3S)-3-Hydroxyadipyl-CoA (R06942, EC 4.2.1.17). Catalysed by enoyl-CoA hydratase: B1917_0546.
